Fatty acid desaturation (even-chain) in Homo sapiens
Subsystem of ecModel_batch (SysBioChalmers/EnzymeConstrained_humanModels), a genome-scale metabolic model of Homo sapiens. It holds 12 reactions and 6 genes.
The model file names no subsystems; reactions are grouped by the subsystem or pathway that their identifiers have in BiGG, VMH, KEGG or MetaCyc, so a group may be only a fragment of its pathway.

- H+ + myristoyl-CoA + NADPH + O2 → pmet_HMR_2281 in the cytosol. (arm), encoded by SCD or SCD5.
- H+ + myristoyl-CoA + NADPH + O2 → pmet_HMR_2282 in the cytosol. (arm), encoded by SCD or SCD5.
- H+ + myristoyl-CoA + NADPH + O2 → pmet_HMR_2284 in the cytosol. (arm), encoded by SCD or SCD5.
- H+ + NADPH + O2 + palmitoyl-CoA → pmet_HMR_2286 in the cytosol. (arm), encoded by SCD or SCD5.
- H+ + NADPH + O2 + palmitoyl-CoA → pmet_HMR_2287 in the cytosol. (arm), encoded by SCD or SCD5.
- H+ + NADPH + O2 + stearoyl-CoA → pmet_HMR_2292 in the cytosol. (arm), encoded by SCD or SCD5.
- H+ + NADPH + O2 + stearoyl-CoA → pmet_HMR_2293 in the cytosol. (arm), encoded by SCD or SCD5.
- H+ + NADPH + O2 + stearoyl-CoA → pmet_HMR_2294 in the cytosol. (arm), encoded by SCD or SCD5 or FADS6.
- H+ + NADPH + O2 + stearoyl-CoA → pmet_HMR_2295 in the cytosol. (arm), encoded by SCD or SCD5.
- H+ + NADPH + O2 + stearoyl-CoA → pmet_HMR_2296 in the cytosol. (arm), encoded by SCD or SCD5.
- H+ + NADPH + O2 + oleoyl-CoA → pmet_HMR_2359 in the cytosol. (arm), encoded by FADS2 or FADS1 or FADS3.
- (8Z,11Z)-eicosadienoyl-CoA + H+ + NADPH + O2 → pmet_HMR_2365 in the cytosol. (arm), encoded by FADS2 or FADS1 or FADS3.

Genes: SCD, SCD5, FADS6, FADS2, FADS1, FADS3